One subsystem of GCM_P1_P3 (itsamit/GCM), a genome-scale metabolic model of an organism or community that the file does not name: 6 reactions and 5 genes.
The model file names no subsystems; reactions are grouped by the subsystem or pathway that their identifiers have in BiGG, VMH, KEGG or MetaCyc, so a group may be only a fragment of its pathway.

reaction | equation | compartment | EC | gene rule | PMID
rxn07493 | GDP-L-galactose + Phosphate + H+ <-> L-Galactose 1-phosphate + GDP | c0ml | 2.7.7.-, 2.7.7.69 | fig|6666666.1000594.peg.844 | -
L gulono 1 4 lactone oxygen 2 oxidoreductase | L-Gulonolactone + O2 -> L-xylo-Hexulonolactone + H2O2 | c0csp | 1.1.3.8 | fig|6666666.1000126.peg.3323 | -
rxn00449 | L-Ascorbate + H+ <-> L-xylo-Hexulonolactone | c0csp | 1.1.3.8 | fig|6666666.1000126.peg.3323 | -
galactarate hydro lyase 5 dehydro 4 deoxy D glucarate forming | D-Mucic -> 5-Dehydro-4-deoxy-D-glucarate + H2O | c0csp | 4.2.1.42 | fig|6666666.1000126.peg.3419 | -
rxn07493 | GDP-L-galactose + Phosphate + H+ <-> L-Galactose 1-phosphate + GDP | c0csp | 2.7.7.-, 2.7.7.69 | fig|6666666.1000126.peg.2853 | -
L-Galactono-1,4-lactone:oxygen 3-oxidoreductase | L-Galactono-1,4-lactone + O2 <-> H2O2 + L-Ascorbate + H+ | c0csp | 1.3.3.12 | fig|6666666.1000126.peg.1686 | -

Genes: fig|6666666.1000594.peg.844, fig|6666666.1000126.peg.3323, fig|6666666.1000126.peg.3419, fig|6666666.1000126.peg.2853, fig|6666666.1000126.peg.1686

Subsystem: Ascorbate and aldarate metabolism